# Aminobenzoate degradation - Pseudomonas aeruginosa RP73
KEGG pathway prp00627
Organism: Pseudomonas aeruginosa RP73 (Prokaryotes > Bacteria > other Gammaproteobacteria > Pseudomonas)
Derived from the reference map by orthology, which does not show that the pathway is active here.
Class: Metabolism > Xenobiotics biodegradation and metabolism

Anthranilate degradation, anthranilate => catechol (module M00637, complete in this genome)
1. Anthranilate => Catechol. Anthranilate + Oxygen + NADH + H+ <=> Catechol + Ammonia + CO2 + NAD+ (R00823, EC 1.14.12.1). Catalysed by anthranilate 1,2-dioxygenase (deaminating, decarboxylating) large subunit: M062_13060; anthranilate 1,2-dioxygenase (deaminating, decarboxylating) small subunit: M062_13065; anthranilate 1,2-dioxygenase reductase component: antC (M062_13070). Alternatively: Anthranilate + Oxygen + NADPH + H+ <=> Catechol + Ammonia + CO2 + NADP+ (R00825, EC 1.14.12.1). Catalysed by anthranilate 1,2-dioxygenase (deaminating, decarboxylating) large subunit: M062_13060; anthranilate 1,2-dioxygenase (deaminating, decarboxylating) small subunit: M062_13065; anthranilate 1,2-dioxygenase reductase component: antC.

Further reactions
- Benzoyl phosphate => Benzoate. Benzoyl phosphate + H2O <=> Benzoate + Orthophosphate (R01421, EC 3.6.1.7). Catalysed by acylphosphatase: M062_04690.
- Vanillate => 3,4-Dihydroxybenzoate. Vanillate + Oxygen + NADH + H+ <=> 3,4-Dihydroxybenzoate + NAD+ + H2O + Formaldehyde (R05274, EC 1.14.13.82). Catalysed by vanillate monooxygenase: M062_25870; vanillate monooxygenase ferredoxin subunit: M062_25875.
- 4-Hydroxyphenylglyoxylate => 4-Hydroxybenzaldehyde. 4-Hydroxyphenylglyoxylate <=> 4-Hydroxybenzaldehyde + CO2 (R02672, EC 4.1.1.7). Catalysed by benzoylformate decarboxylase: M062_25855.
- alpha-Oxo-benzeneacetic acid => Benzaldehyde. alpha-Oxo-benzeneacetic acid <=> Benzaldehyde + CO2 (R01764, EC 4.1.1.7). Catalysed by benzoylformate decarboxylase: M062_25855.
- Phenol => 4-Hydroxybenzoate. 4-Hydroxybenzoate <=> Phenol + CO2 (R01238, EC 4.1.1.61). Catalysed by flavin prenyltransferase: M062_21220.
- Crotonoyl-CoA => (S)-3-Hydroxybutanoyl-CoA. (S)-3-Hydroxybutanoyl-CoA <=> Crotonoyl-CoA + H2O (R03026, EC 4.2.1.17). Catalysed by enoyl-CoA hydratase: M062_08675, M062_19015.
- Thiobenzamide => Thiobenzamide S-oxide. Thiobenzamide + Oxygen + NADPH + H+ <=> Thiobenzamide S-oxide + NADP+ + H2O (R07836, EC 1.14.13.-). Catalysed by monooxygenase: M062_06555, M062_11590.
- Thiobenzamide S-oxide => Thiobenzamide S,S-dioxide. Thiobenzamide S-oxide + NADPH + H+ + Oxygen <=> Thiobenzamide S,S-dioxide + NADP+ + H2O (R07837, EC 1.14.13.-). Catalysed by monooxygenase: M062_06555, M062_11590.
- Benzamide => Benzoate. Benzamide + H2O <=> Benzoate + Ammonia (R05590, EC 3.5.1.4). Catalysed by amidase: M062_03465, M062_21945, amiE (M062_17970), M062_22885.

Modules complete in this genome
- Anthranilate degradation, anthranilate => catechol (M00637)
